A KEGG organism pathway
Organism: Canis lupus dingo (dingo) (Eukaryotes > Animals > Mammals > Carnivora)
Projected from a reference pathway through KEGG orthologs, so not all of it need apply to this organism.

## Interactions and regulation (reference wiring, genes placed by orthology)
- Key: -> activation, -| inhibition, => induced expression, =| repressed expression, --- binding, -+- dissociation, ..> indirect effect, -/- lost interaction, ... state change.
- HPSE/HPSE2 ... SDC1
- SDC1 -> MAPK3/MAPK1/112669083 [ERK] (phosphorylation, indirect effect)
- MAPK3/MAPK1/112669083 [ERK] => MMP9; PLAU; PLAUR (indirect effect)
- MMP9 -| SDC1
- ERBB2 -> GRB2
- ERBB2 --- CD44
- CD44 -> VAV2/VAV3/VAV1
- CD44 --- Hyaluronic acid
- VAV2/VAV3/VAV1 -> RAC1
- GRB2 -> HRAS group (HRAS, KRAS, NRAS, RRAS, RRAS2, MRAS) (indirect effect)
- HRAS group -> BRAF/RAF1/ARAF
- BRAF/RAF1/ARAF -> MAP2K1/MAP2K2 (phosphorylation)
- MAP2K1/MAP2K2 -> MAPK3/MAPK1/112669083 [ERK] (phosphorylation)
- SRC -> HCLS1/CTTN (phosphorylation)
- COL1A2/COL1A1 -> ITGA2/ITGB1
- VTN -> ITGAV/ITGB3
- VTN --- Heparan sulfate
- Heparan sulfate --- ITGA2/ITGB1
- SDC1 -> ITGAV/ITGB3
- CD44 --- CDC42 group (CDC42, 112672066 [CDC42], 112660852 [CDC42], 112675684 [CDC42]); IQGAP1
- IQGAP1 -> MAPK3/MAPK1/112669083 [ERK]
- MAPK3/MAPK1/112669083 [ERK] phosphorylates ELK1 and ESR1
- ESR1 => CCND1
- ELK1 => CCND1
- CDC42 group -> PAK1
- PAK1 --- FLNA; TIAM1
- TIAM1 -> RAC1
- RAC1 ..> PAK1
- the complex of CDC42 group + IQGAP1 --- ACTB/ACTG1/112653534 [ACTB_G1]
- FN1 --- Heparan sulfate
- FN1 -> ITGAV/ITGB5
- Binding domain for HGF in heparin/heparan sulfate --- HGF
- HGF -> MET
- MET -> GAB1; GRB2
- BRAF/RAF1/ARAF -> MAPK3/MAPK1/112669083 [ERK] (phosphorylation, indirect effect)
- GAB1 -> PIK3CD group (PIK3CD, PIK3CB, PIK3CA, PIK3R2, PIK3R1, PIK3R3)
- PIK3CD group -> AKT1/AKT3/AKT2 (phosphorylation, indirect effect)
- CD44 -> TIAM1; ARHGEF1; ARHGEF12
- ARHGEF12 -> RHOA/112651615 [RHOA]
- RHOA/112651615 [RHOA] -> PLCE1
- PLCE1 ..> ITPR1/ITPR2/ITPR3
- ITPR1/ITPR2/ITPR3 -> CAMK2D group (CAMK2D, CAMK2B, CAMK2A, CAMK2G) (indirect effect)
- CAMK2D group phosphorylates FLNA
- ARHGEF1 --- RHOA/112651615 [RHOA]
- RHOA/112651615 [RHOA] --- ROCK1/ROCK2
- ROCK1/ROCK2 ..> ANK1/ANK2/ANK3
- ROCK1/ROCK2 -> GAB1; SLC9A1; PPP1CA group (PPP1CA, PPP1CB, PPP1CC, PPP1R12A, PPP1R12B, PPP1R12C) (phosphorylation)
- ANK1/ANK2/ANK3 --- TIAM1
- FN1 -> ITGA5/ITGB1; SDC2
- SDC2 -> EZR; RDX; MSN
- EZR -> ACTB/ACTG1/112653534 [ACTB_G1]
- MSN -> ACTB/ACTG1/112653534 [ACTB_G1]
- RDX -> ACTB/ACTG1/112653534 [ACTB_G1]
- SDC1 -> WNT1
- WNT1 -> FZD2 group (FZD2, FZD3, FZD4, FZD8, FZD5, FZD6, FZD1, FZD7, FZD9, FZD10)
- FZD2 group -> CTNNB1 (indirect effect)
- CD44 --- ANK1/ANK2/ANK3
- ANK1/ANK2/ANK3 -> ITPR1/ITPR2/ITPR3
- CD44 --- NANOG; TWIST2/TWIST1
- NANOG --- the complex of DDX5 + DROSHA; STAT3
- FN1 --- Binding domain for FGF2 in heparin/heparan sulfate
- FN1 -> SDC4
- Binding domain for FGF2 in heparin/heparan sulfate --- FGF2
- FGF2 -> FGFR1
- FGFR1 -> FRS2; PLCG1/PLCG2
- PLCG1/PLCG2 -> PRKCA/PRKCB/PRKCG (indirect effect)
- FRS2 -> the complex of GRB2 + PTPN11/AGRN (indirect effect)
- the complex of GRB2 + PTPN11/AGRN -> SOS2/SOS1
- SOS2/SOS1 -> HRAS group
- HRAS group -> MAPK3/MAPK1/112669083 [ERK] (phosphorylation, indirect effect)
- ITGA5/ITGB1 -> SRC
- SRC -> PTK2
- SDC4 -> PRKCA; NUDT16L1; PXN; PTK2
- the complex of 112661500 [EGFR] + CAV1/CAV2/CAV3 ..> CD63
- Binding domain for FGF2 in heparin/heparan sulfate --- HBEGF
- FGFR1 -> MAPK3/MAPK1/112669083 [ERK] (phosphorylation, indirect effect)
- HBEGF -> 112661500 [EGFR]
- 112661500 [EGFR] -> MAPK3/MAPK1/112669083 [ERK] (phosphorylation, indirect effect)
- GPC1 -> HBEGF; FGF2
- DCN --- IGF1; 112661500 [EGFR]; the complex of TLR2 + TLR4; ERBB2/ERBB3/ERBB4; MET
- DCN -| TGFB1
- IGF1 --- IGF1R
- IGF1R -> PIK3CD group (phosphorylation)
- PIK3CD group -> PDPK1 (indirect effect)
- AKT1/AKT3/AKT2 -> MTOR (indirect effect)
- MTOR -> RPS6KB1/RPS6KB2 (phosphorylation)
- RPS6KB1/RPS6KB2 -> the complex of EIF4B + RPS6 group (RPS6, 118351175 [RP-S6e], 112645871 [RP-S6e], 118354148 [RP-S6e], 112647577 [RP-S6e], 112654846 [RP-S6e], 112666468 [RP-S6e], 112677796 [RP-S6e])
- PDPK1 -> RPS6KB1/RPS6KB2 (indirect effect)
- 112661500 [EGFR] -> CASP3; MAPK3/MAPK1/112669083 [ERK] (indirect effect)
- MAPK3/MAPK1/112669083 [ERK] => CDKN1A (indirect effect)
- ERBB2/ERBB3/ERBB4 -| CTNNB1; MYC; HIF1A (indirect effect)
- MYC => TFAP4
- TFAP4 -| CDKN1A
- CTNNB1 => VEGFA
- HIF1A => VEGFA
- the complex of TLR2 + TLR4 => PDCD4; TNF; IL12B (indirect effect)
- MET --- CBL
- CBL -| MYC; CTNNB1; HIF1A (indirect effect)
- CBL => TIMP3; THBS1 (indirect effect)
- THBS1 -| MMP2; MMP9
- MMP2 -| VEGFA
- VEGFA -| KDR
- MMP9 -| VEGFA
- TIMP3 -| MMP2; MMP9
- Heparan sulfate --- WNT1 group (WNT1, WNT2, WNT2B, WNT3, WNT3A, WNT4, WNT5B, WNT5A, WNT6, WNT7A, WNT7B, WNT8B, WNT8A, WNT9B, WNT9A, WNT10A, WNT10B, WNT11, WNT16)
- WNT1 group -> FZD2 group
- GPC3 -> IGF2; WNT1 group
- IGF2 -> IGF1R
- IGF1R -> MAPK3/MAPK1/112669083 [ERK] (phosphorylation, indirect effect)
- SHH/IHH --- Heparan sulfate
- SHH/IHH -> GPC3
- SHH/IHH -+- PTCH1
- PTCH1 --- SMO
- LUM -> FASLG
- LUM -| MDM2; TGFB2
- FASLG -> FAS
- TGFB2 -> SMAD2 (phosphorylation, indirect effect)
- MDM2 -| TP53
- HSPG2 -> ITGA2/ITGB1; VEGFA
- HSPG2 ... HSPG2
- ITGA2/ITGB1 -> PTPN6; PRKACA/PRKACB
- PTPN6 -| KDR (dephosphorylation)
- PRKACA/PRKACB -> PTK2 (phosphorylation)
- PTK2 -> MAPK14 group (MAPK14, MAPK13, MAPK11, MAPK12)
- MAPK14 group -> HSPB2 (phosphorylation)
- VEGFA -> KDR
- Heparan sulfate --- VEGFA

## Genes
- CD44 (112663469): CD44 antigen isoform X2 [K06256]
- SRC (112673919): proto-oncogene tyrosine-protein kinase Src isoform X1 [K05704; EC 2.7.10.2]
- HCLS1 (112677440): hematopoietic lineage cell-specific protein [K06106]
- CTTN (112663195): src substrate cortactin isoform X4 [K06106]
- ERBB2 (112655065): receptor tyrosine-protein kinase erbB-2 isoform X1 [K05083; EC 2.7.10.1]
- GRB2 (112672798): growth factor receptor-bound protein 2 [K04364]
- VAV2 (112677396): guanine nucleotide exchange factor VAV2 isoform X8 [K05730]
- VAV3 (112640748): guanine nucleotide exchange factor VAV3 isoform X1 [K05730]
- VAV1 (112666384): proto-oncogene vav isoform X1 [K05730]
- HRAS (112663536): GTPase HRas isoform X1 [K02833]
- KRAS (112665533): GTPase KRas isoform X1 [K07827]
- NRAS (112664166): GTPase NRas [K07828]
- RRAS (112645140): ras-related protein R-Ras [K07829]
- RRAS2 (112667665): ras-related protein R-Ras2 isoform X1 [K07830]
- MRAS (112660985): ras-related protein M-Ras isoform X1 [K07831]
- BRAF (112650991): serine/threonine-protein kinase B-raf isoform X5 [K04365; EC 2.7.11.1]
- RAF1 (112661394): RAF proto-oncogene serine/threonine-protein kinase isoform X1 [K04366; EC 2.7.11.1]
- ARAF (112673245): serine/threonine-protein kinase A-Raf [K08845; EC 2.7.11.1]
- MAP2K1 (112675721): dual specificity mitogen-activated protein kinase kinase 1 [K04368; EC 2.7.12.2]
- MAP2K2 (112666294): dual specificity mitogen-activated protein kinase kinase 2 isoform X1 [K04369; EC 2.7.12.2]
- MAPK3 (112640050): mitogen-activated protein kinase 3 isoform X1 [K04371; EC 2.7.11.24]
- MAPK1 (112677029): mitogen-activated protein kinase 1 [K04371; EC 2.7.11.24]
- 112669083: mitogen-activated protein kinase 3-like [K04371; EC 2.7.11.24]
- RAC1 (112646333): ras-related C3 botulinum toxin substrate 1 isoform X2 [K04392]
- IQGAP1 (112653075): ras GTPase-activating-like protein IQGAP1 [K16848]
- CDC42 (112659940): cell division control protein 42 homolog isoform X1 [K04393]
- 112672066: cell division control protein 42 homolog [K04393]
- 112660852: cell division control protein 42 homolog [K04393]
- 112675684: cell division control protein 42 homolog [K04393]
- ELK1 (112673250): ETS domain-containing protein Elk-1 [K04375]
- ESR1 (112644313): estrogen receptor isoform X2 [K08550]
- CCND1 (112663184): G1/S-specific cyclin-D1 [K04503]
- ACTB (112646354): actin, cytoplasmic 1 isoform X1 [K05692]
- ACTG1 (112672928): actin, cytoplasmic 2 [K05692]
- 112653534: actin, cytoplasmic 2-like [K05692]
- FLNA (112668365): filamin-A isoform X1 [K04437]
- PAK1 (112642133): serine/threonine-protein kinase PAK 1 [K04409; EC 2.7.11.1]
- TIAM1 (112661908): LOW QUALITY PROTEIN: rho guanine nucleotide exchange factor TIAM1 [K05731]
- ARHGEF1 (112645406): rho guanine nucleotide exchange factor 1 isoform X2 [K12330]
- RHOA (112665784): transforming protein RhoA isoform X2 [K04513]
- 112651615: LOW QUALITY PROTEIN: transforming protein RhoA-like [K04513]
- ROCK1 (112647981): rho-associated protein kinase 1 isoform X1 [K04514; EC 2.7.11.39]
- ROCK2 (112664826): rho-associated protein kinase 2 isoform X1 [K17388; EC 2.7.11.39]
- ANK1 (112655384): LOW QUALITY PROTEIN: ankyrin-1 [K10380]
- ANK2 (112671683): LOW QUALITY PROTEIN: ankyrin-2 [K09255]
- ANK3 (112651919): ankyrin-3 isoform X11 [K09259]
- GAB1 (112669327): GRB2-associated-binding protein 1 isoform X1 [K09593]
- PIK3CD (112646871): phosphatidylinositol 4,5-bisphosphate 3-kinase catalytic subunit delta isoform isoform X5 [K00922; EC 2.7.1.153]
- PIK3CB (112661215): phosphatidylinositol 4,5-bisphosphate 3-kinase catalytic subunit beta isoform [K00922; EC 2.7.1.153]
- PIK3CA (112662621): phosphatidylinositol 4,5-bisphosphate 3-kinase catalytic subunit alpha isoform [K00922; EC 2.7.1.153]
- PIK3R2 (112666735): phosphatidylinositol 3-kinase regulatory subunit beta [K02649]
- PIK3R1 (112660199): phosphatidylinositol 3-kinase regulatory subunit alpha isoform X1 [K02649]
- PIK3R3 (112642563): phosphatidylinositol 3-kinase regulatory subunit gamma isoform X1 [K02649]
- AKT1 (112658031): RAC-alpha serine/threonine-protein kinase [K04456; EC 2.7.11.1]
- AKT3 (112648737): RAC-gamma serine/threonine-protein kinase isoform X1 [K04456; EC 2.7.11.1]
- AKT2 (112645463): RAC-beta serine/threonine-protein kinase isoform X1 [K04456; EC 2.7.11.1]
- SLC9A1 (112660000): sodium/hydrogen exchanger 1 [K05742]
- PPP1CA (112659369): serine/threonine-protein phosphatase PP1-alpha catalytic subunit [K06269; EC 3.1.3.16]
- PPP1CB (112664593): serine/threonine-protein phosphatase PP1-beta catalytic subunit [K06269; EC 3.1.3.16]
- PPP1CC (112676539): serine/threonine-protein phosphatase PP1-gamma catalytic subunit [K06269; EC 3.1.3.16]
- PPP1R12A (112654323): protein phosphatase 1 regulatory subunit 12A isoform X2 [K06270]
- PPP1R12B (112667052): protein phosphatase 1 regulatory subunit 12B isoform X3 [K12329]
- PPP1R12C (112645002): protein phosphatase 1 regulatory subunit 12C isoform X1 [K17457]
- ARHGEF12 (112671185): rho guanine nucleotide exchange factor 12 isoform X1 [K07532]
- PLCE1 (112672092): 1-phosphatidylinositol 4,5-bisphosphate phosphodiesterase epsilon-1 isoform X3 [K05860; EC 3.1.4.11]
- ITPR1 (112662581): inositol 1,4,5-trisphosphate receptor type 1 isoform X1 [K04958]
- ITPR2 (112665544): inositol 1,4,5-trisphosphate receptor type 2 isoform X1 [K04959]
- ITPR3 (112641421): inositol 1,4,5-trisphosphate receptor type 3 isoform X3 [K04960]
- CAMK2D (112671686): calcium/calmodulin-dependent protein kinase type II subunit delta isoform X1 [K04515; EC 2.7.11.17]
- CAMK2B (112650738): calcium/calmodulin-dependent protein kinase type II subunit beta isoform X2 [K04515; EC 2.7.11.17]
- CAMK2A (112651229): calcium/calmodulin-dependent protein kinase type II subunit alpha isoform X1 [K04515; EC 2.7.11.17]
- CAMK2G (112651948): calcium/calmodulin-dependent protein kinase type II subunit gamma isoform X1 [K04515; EC 2.7.11.17]
- NANOG (112675319): homeobox protein NANOG [K10164]
- DDX5 (112652921): probable ATP-dependent RNA helicase DDX5 [K12823; EC 5.6.2.7]
- DROSHA (112652850): ribonuclease 3 isoform X1 [K03685; EC 3.1.26.3]
- STAT3 (112654961): signal transducer and activator of transcription 3 isoform X1 [K04692]
- TWIST2 (112669997): twist-related protein 2 isoform X1 [K09069]
- TWIST1 (112670536): twist-related protein 1 [K09069]
- HOXD10 (112668145): homeobox protein Hox-D10 [K09295]
- DCN (112654880): decorin [K04660]
- IGF1 (112654388): insulin-like growth factor I isoform X2 [K05459]
- IGF1R (112653816): insulin-like growth factor 1 receptor isoform X1 [K05087; EC 2.7.10.1]
- MTOR (112678102): serine/threonine-protein kinase mTOR [K07203; EC 2.7.11.1]
- PDPK1 (112640520): 3-phosphoinositide-dependent protein kinase 1 isoform X1 [K06276; EC 2.7.11.1]
- RPS6KB1 (112655510): ribosomal protein S6 kinase beta-1 isoform X1 [K04688; EC 2.7.11.1]
- RPS6KB2 (112659290): ribosomal protein S6 kinase beta-2 isoform X1 [K04688; EC 2.7.11.1]
- EIF4B (112667199): eukaryotic translation initiation factor 4B isoform X1 [K03258]
- RPS6 (112650443): 40S ribosomal protein S6 isoform X1 [K02991]
- 118351175: small subunit ribosomal protein S6e [K02991]
- 112645871: small subunit ribosomal protein S6e [K02991]
- 118354148: small subunit ribosomal protein S6e [K02991]
- 112647577: small subunit ribosomal protein S6e [K02991]
- 112654846: small subunit ribosomal protein S6e [K02991]
- 112666468: small subunit ribosomal protein S6e [K02991]
- 112677796: small subunit ribosomal protein S6e [K02991]
- 112661500: epidermal growth factor receptor isoform X1 [K04361; EC 2.7.10.1]
- CAV1 (112670793): caveolin-1 isoform X1 [K06278]
- CAV2 (112670794): caveolin-2 isoform X1 [K12958]
- CAV3 (112662331): caveolin-3 [K12959]
- CD63 (112678050): CD63 antigen [K06497]
- CDKN1A (112641497): cyclin-dependent kinase inhibitor 1 [K06625]
- CASP3 (112675231): caspase-3 isoform X1 [K02187; EC 3.4.22.56]
- TGFB1 (112645426): transforming growth factor beta-1 proprotein isoform X1 [K13375]
- TLR2 (112654591): toll-like receptor 2 isoform X2 [K10159]
- TLR4 (112650004): toll-like receptor 4 isoform X1 [K10160]
- PDCD4 (112672330): programmed cell death protein 4 [K16865]
- TNF (112641287): tumor necrosis factor [K03156]
- IL12B (112651834): interleukin-12 subunit beta [K05425]
- ERBB3 (112678033): receptor tyrosine-protein kinase erbB-3 [K05084; EC 2.7.10.1]
- ERBB4 (112656400): receptor tyrosine-protein kinase erbB-4 isoform X2 [K05085; EC 2.7.10.1]
- MYC (112662261): myc proto-oncogene protein [K04377]
- CTNNB1 (112668716): catenin beta-1 isoform X1 [K02105]
- HIF1A (112656912): hypoxia-inducible factor 1-alpha [K08268]
- TFAP4 (112640441): transcription factor AP-4 isoform X1 [K09108]
- VEGFA (112641644): vascular endothelial growth factor A [K05448]
- KDR (112652118): LOW QUALITY PROTEIN: vascular endothelial growth factor receptor 2 [K05098; EC 2.7.10.1]
- MET (112670796): hepatocyte growth factor receptor isoform X3 [K05099; EC 2.7.10.1]
- CBL (112671204): E3 ubiquitin-protein ligase CBL isoform X2 [K04707; EC 2.3.2.27]
- TIMP3 (112668945): metalloproteinase inhibitor 3 [K16866]
- THBS1 (112676140): thrombospondin-1 [K16857]
- MMP2 (112659990): 72 kDa type IV collagenase [K01398; EC 3.4.24.24]
- MMP9 (112674054): matrix metalloproteinase-9 [K01403; EC 3.4.24.35]
- LUM (112654548): lumican [K08122]
- FASLG (112648603): tumor necrosis factor ligand superfamily member 6 [K04389]
- FAS (112656223): tumor necrosis factor receptor superfamily member 6 isoform X2 [K04390]
- MDM2 (112677878): E3 ubiquitin-protein ligase Mdm2 isoform X1 [K06643; EC 2.3.2.27]
- TP53 (112647438): cellular tumor antigen p53 [K04451]
- TGFB2 (112643136): transforming growth factor beta-2 proprotein isoform X1 [K13376]
- SMAD2 (112647773): mothers against decapentaplegic homolog 2 isoform X1 [K04500]
- HPSE (112646173): heparanase [K07964; EC 3.2.1.166]
- HPSE2 (112672165): inactive heparanase-2 isoform X1 [K07965; EC 3.2.1.-]
- SDC1 (112664761): syndecan-1 isoform X1 [K06257]
- PLAU (112651515): urokinase-type plasminogen activator [K01348; EC 3.4.21.73]
- PLAUR (112645363): urokinase plasminogen activator surface receptor [K03985]
- COL1A2 (112674906): collagen alpha-2(I) chain [K06236]
- COL1A1 (112655086): collagen alpha-1(I) chain isoform X1 [K06236]
- ITGA2 (112651978): integrin alpha-2 [K06481]
- ITGB1 (112679018): integrin beta-1 isoform X2 [K05719]
- VTN (112677673): vitronectin [K06251]
- ITGAV (112668239): integrin alpha-V isoform X1 [K06487]
- ITGB3 (112652894): integrin beta-3 isoform X1 [K06493]
- FN1 (112656719): fibronectin isoform X1 [K05717]
- ITGB5 (112676939): integrin beta-5 [K06588]
- HGF (112661349): hepatocyte growth factor isoform X1 [K05460]
- WNT1 (112678279): proto-oncogene Wnt-1 isoform X1 [K03209]
- FZD1 (112674955): frizzled-1 [K02432]
- FZD7 (112656639): frizzled-7 [K02432]
- FZD2 (112655297): frizzled-2 [K02235]
- FZD3 (112669675): frizzled-3 isoform X1 [K02329]
- FZD4 (112642049): frizzled-4 [K02354]
- FZD8 (112678994): frizzled-8 [K02375]
- FZD5 (112656460): frizzled-5 [K02375]
- FZD6 (112662097): frizzled-6 isoform X1 [K02376]
- FZD9 (112646159): frizzled-9 [K02842]
- FZD10 (112676414): frizzled-10 [K02842]
- ITGA5 (112667148): integrin alpha-5 isoform X1 [K06484]
- SDC2 (112650672): syndecan-2 [K16336]
- EZR (112644369): ezrin isoform X1 [K08007]
- RDX (112671371): radixin isoform X1 [K05762]
- MSN (112671781): moesin isoform X1 [K05763]
- SDC4 (112674016): syndecan-4 [K16338]
- FGF2 (112642713): fibroblast growth factor 2 isoform X2 [K18497]
- FGFR1 (112649669): fibroblast growth factor receptor 1 isoform X1 [K04362; EC 2.7.10.1]
- FRS2 (112677869): fibroblast growth factor receptor substrate 2 isoform X1 [K12461]
- PTPN11 (112676579): tyrosine-protein phosphatase non-receptor type 11 isoform X1 [K07293; EC 3.1.3.48]
- AGRN (112647029): agrin isoform X15 [K07293; EC 3.1.3.48]
- SOS2 (112657995): son of sevenless homolog 2 isoform X1 [K03099]
- SOS1 (112664493): son of sevenless homolog 1 isoform X1 [K03099]
- PLCG1 (112673956): 1-phosphatidylinositol 4,5-bisphosphate phosphodiesterase gamma-1 isoform X3 [K01116; EC 3.1.4.11]
- PLCG2 (112646723): 1-phosphatidylinositol 4,5-bisphosphate phosphodiesterase gamma-2 [K05859; EC 3.1.4.11]
- PRKCA (112652873): protein kinase C alpha type isoform X1 [K02677; EC 2.7.11.13]
- PRKCB (112640230): protein kinase C beta type isoform X1 [K19662; EC 2.7.11.13]
- PRKCG (112645036): protein kinase C gamma type [K19663; EC 2.7.11.13]
- NUDT16L1 (112640423): tudor-interacting repair regulator protein isoform X1 [K16867]
- PXN (112676659): paxillin isoform X5 [K05760]
- PTK2 (112662017): focal adhesion kinase 1 isoform X1 [K05725; EC 2.7.10.2]
- HBEGF (112658975): proheparin-binding EGF-like growth factor isoform X1 [K08523]
- GPC1 (112670018): glypican-1 isoform X1 [K08107]
- IGF2 (112663224): insulin-like growth factor II isoform X2 [K13769]
- GPC3 (112649226): glypican-3 [K08109]
- WNT2 (112670801): protein Wnt-2 isoform X2 [K00182]
- WNT2B (112663902): protein Wnt-2b [K00182]
- WNT3 (112652965): proto-oncogene Wnt-3 [K00312]
- WNT3A (112665303): protein Wnt-3a [K00312]
- WNT4 (112660019): protein Wnt-4 isoform X1 [K00408]
- WNT5B (112668992): protein Wnt-5b [K00444]
- WNT5A (112665934): protein Wnt-5a isoform X1 [K00444]
- WNT6 (112656503): protein Wnt-6 [K00445]
- WNT7A (112660989): protein Wnt-7a isoform X1 [K00572]
- WNT7B (112666027): protein Wnt-7b isoform X5 [K00572]
- WNT8B (112672198): protein Wnt-8b [K00714]
- WNT8A (112650067): protein Wnt-8a isoform X1 [K00714]
- WNT9B (112652984): protein Wnt-9b [K01064]
- WNT9A (112665302): protein Wnt-9a [K01064]
- WNT10A (112656502): protein Wnt-10a [K01357]
- WNT10B (112678278): protein Wnt-10b isoform X2 [K01357]
- WNT11 (112642157): protein Wnt-11 [K01384]
- WNT16 (112678075): protein Wnt-16 [K01558]
- SHH (112663058): sonic hedgehog protein [K11988]
- IHH (112656444): indian hedgehog protein [K11989]
- PTCH1 (112644598): protein patched homolog 1 isoform X1 [K06225]
- SMO (112675071): smoothened homolog isoform X1 [K06226]
- HSPG2 (112660444): basement membrane-specific heparan sulfate proteoglycan core protein isoform X1 [K06255]
- 112643829: procathepsin L-like [K01365; EC 3.4.22.15]
- CTSV (112644575): cathepsin L2 [K01365; EC 3.4.22.15]
- 112673255: procathepsin L [K01365; EC 3.4.22.15]
- PRKACA (112666620): cAMP-dependent protein kinase catalytic subunit alpha isoform X1 [K04345; EC 2.7.11.11]
- PRKACB (112640987): cAMP-dependent protein kinase catalytic subunit beta isoform X1 [K04345; EC 2.7.11.11]
- MAPK14 (112641479): mitogen-activated protein kinase 14 isoform X1 [K04441; EC 2.7.11.24]
- MAPK13 (112641481): mitogen-activated protein kinase 13 [K04441; EC 2.7.11.24]
- MAPK11 (112665560): mitogen-activated protein kinase 11 isoform X3 [K04441; EC 2.7.11.24]
- MAPK12 (112665622): mitogen-activated protein kinase 12 isoform X2 [K04441; EC 2.7.11.24]
- HSPB2 (112671344): heat shock protein beta-2 [K09543]
- PTPN6 (112675367): tyrosine-protein phosphatase non-receptor type 6 isoform X2 [K05697; EC 3.1.3.48]

## Compounds on the reference map, across all species
Dermatan sulfate; Keratan sulfate; Chondroitin sulfate; Heparan sulfate; Hyaluronic acid; Binding domain for FGF2 in heparin/heparan sulfate; Binding domain for HGF in heparin/heparan sulfate

This pathway is Proteoglycans in cancer - Canis lupus dingo (dingo).
KEGG pathway clud05205
Class: Human Diseases > Cancer: overview

Many proteoglycans (PGs) in the tumor microenvironment have been shown to be key macromolecules that contribute to biology of various types of cancer including proliferation, adhesion, angiogenesis and metastasis, affecting tumor progress. The four main types of proteoglycans include hyaluronan (HA), which does not occur as a PG but in free form, heparan sulfate proteoglycans (HSPGs), chondroitin sulfate proteoglycans (CSPGs), dematan sulfate proteoglycans (DSPG) and keratan sulfate proteoglycans (KSPGs). Among these proteoglycans such as HA, acting with CD44, promotes tumor cell growth and migration, whereas other proteoglycans such as syndecans (-1~-4), glypican (-1, -3) and perlecan may interact with growth factors, cytokines, morphogens and enzymes through HS chains, also leading to tumor growth and invasion. In contrast, some of the small leucine-rich proteolgycans, such as decorin and lumican, can function as tumor repressors, and modulate the signaling pathways by the interaction of their core proteins and multiple receptors.

## Related pathways
- MAPK signaling pathway; Calcium signaling pathway; HIF-1 signaling pathway; mTOR signaling pathway; PI3K-Akt signaling pathway; Apoptosis; Wnt signaling pathway; Hedgehog signaling pathway; TGF-beta signaling pathway; VEGF signaling pathway; Focal adhesion; Adherens junction; Regulation of actin cytoskeleton
